Pathway: Nucleotide metabolism - Acetobacter pasteurianus 386B
KEGG pathway apk01232
Organism: Acetobacter pasteurianus 386B (Prokaryotes > Bacteria > Alphaproteobacteria > Acetobacter)
Genes are placed on KEGG's reference pathway by orthology. The organism may not use every step.
Class: Pathway map

[Deoxyribonucleotide biosynthesis, ADP/GDP/CDP/UDP => dATP/dGTP/dCTP/dUTP (module M00053, complete in this genome)]
Step 1: ADP => dADP. dADP + Thioredoxin disulfide + H2O <=> Thioredoxin + ADP (R02017, EC 1.17.4.1). Catalysed by ribonucleoside-diphosphate reductase alpha chain: APA386B_1718, nrdA (APA386B_2577); ribonucleoside-diphosphate reductase beta chain: nrdF (APA386B_2578).
Step 2: dADP <=> dATP. ATP + dADP <=> ADP + dATP (R01137, EC 2.7.4.6). Catalysed by nucleoside-diphosphate kinase: ndk (APA386B_869).
Step 3: New starting compound: GDP => dGDP. dGDP + Thioredoxin disulfide + H2O <=> GDP + Thioredoxin (R02019, EC 1.17.4.1). Catalysed by ribonucleoside-diphosphate reductase alpha chain: APA386B_1718, nrdA; ribonucleoside-diphosphate reductase beta chain: nrdF.
Step 4: dGDP <=> dGTP. ATP + dGDP <=> ADP + dGTP (R01857, EC 2.7.4.6). Catalysed by nucleoside-diphosphate kinase: ndk.
Step 5: New starting compound: CDP => dCDP. dCDP + Thioredoxin disulfide + H2O <=> Thioredoxin + CDP (R02024, EC 1.17.4.1). Catalysed by ribonucleoside-diphosphate reductase alpha chain: APA386B_1718, nrdA; ribonucleoside-diphosphate reductase beta chain: nrdF.
Step 6: dCDP <=> dCTP. ATP + dCDP <=> ADP + dCTP (R02326, EC 2.7.4.6). Catalysed by nucleoside-diphosphate kinase: ndk.
Step 7: New starting compound: UDP <=> dUDP. dUDP + Thioredoxin disulfide + H2O <=> Thioredoxin + UDP (R02018, EC 1.17.4.1). Catalysed by ribonucleoside-diphosphate reductase alpha chain: APA386B_1718, nrdA; ribonucleoside-diphosphate reductase beta chain: nrdF.
Step 8: dUDP <=> dUTP. ATP + dUDP <=> ADP + dUTP (R02331, EC 2.7.4.6). Catalysed by nucleoside-diphosphate kinase: ndk.

[Pyrimidine deoxyribonucleotide biosynthesis, UDP => dTTP (module M00938, complete in this genome)]
Step 1: UDP <=> dUDP. Reaction R02018 (APA386B_1718, nrdA, nrdF), as in step 7 of module M00053.
Step 2: dUDP <=> dUTP. Reaction R02331 (ndk), as in step 8 of module M00053.
Step 3: dUTP => dUMP. dUTP + H2O <=> dUMP + Diphosphate (R02100, EC 3.6.1.23). Catalysed by dUTP diphosphatase: dut (APA386B_72).
Step 4: dUMP => dTMP. 5,10-Methylenetetrahydrofolate + dUMP + NADPH + H+ <=> Tetrahydrofolate + dTMP + NADP+ (R06613, EC 2.1.1.148). Catalysed by thymidylate synthase (FAD): thyX (APA386B_1303).
Step 5: dTMP => dTDP. ATP + dTMP <=> ADP + dTDP (R02094, EC 2.7.4.9). Catalysed by dTMP kinase: tmk (APA386B_2665).
Step 6: dTDP <=> dTTP. ATP + dTDP <=> ADP + dTTP (R02093, EC 2.7.4.6). Catalysed by nucleoside-diphosphate kinase: ndk.

[Guanine ribonucleotide biosynthesis, IMP => GDP,GTP (module M00050, complete in this genome)]
Step 1: IMP => Xanthosine 5'-phosphate. IMP + NAD+ + H2O <=> Xanthosine 5'-phosphate + NADH + H+ (R01130, EC 1.1.1.205). Catalysed by IMP dehydrogenase: guaB (APA386B_436).
Step 2: Xanthosine 5'-phosphate => GMP. ATP + Xanthosine 5'-phosphate + Ammonia <=> AMP + Diphosphate + GMP (R01230, EC 6.3.5.2). Catalysed by GMP synthase (glutamine-hydrolysing): guaA (APA386B_1130). Alternatively: ATP + Xanthosine 5'-phosphate + L-Glutamine + H2O <=> AMP + Diphosphate + GMP + L-Glutamate (R01231, EC 6.3.5.2). Catalysed by GMP synthase (glutamine-hydrolysing): guaA.
Step 3: GMP <=> GDP. ATP + GMP <=> ADP + GDP (R00332, EC 2.7.4.8). Catalysed by guanylate kinase: gmk (APA386B_2192).
Step 4: GDP <=> GTP. ATP + GDP <=> ADP + GTP (R00330, EC 2.7.4.6). Catalysed by nucleoside-diphosphate kinase: ndk.

[Pyrimidine ribonucleotide biosynthesis, UMP => UDP/UTP,CDP/CTP (module M00052, complete in this genome)]
Step 1: UMP <=> UDP. ATP + UMP <=> ADP + UDP (R00158, EC 2.7.4.22). Catalysed by uridylate kinase: pyrH (APA386B_2151).
Step 2: UDP <=> UTP. ATP + UDP <=> ADP + UTP (R00156, EC 2.7.4.6). Catalysed by nucleoside-diphosphate kinase: ndk.
Step 3: UTP => CTP. ATP + UTP + Ammonia <=> ADP + Orthophosphate + CTP (R00571, EC 6.3.4.2). Catalysed by CTP synthase: pyrG (APA386B_2748). Alternatively: ATP + UTP + L-Glutamine + H2O <=> ADP + Orthophosphate + CTP + L-Glutamate (R00573, EC 6.3.4.2). Catalysed by CTP synthase: pyrG.
Step 4: CTP <=> CDP. ATP + CDP <=> ADP + CTP (R00570, EC 2.7.4.6). Catalysed by nucleoside-diphosphate kinase: ndk.

[Adenine ribonucleotide biosynthesis, IMP => ADP,ATP (module M00049, complete in this genome)]
Step 1: IMP => N6-(1,2-Dicarboxyethyl)-AMP. GTP + IMP + L-Aspartate <=> GDP + Orthophosphate + N6-(1,2-Dicarboxyethyl)-AMP (R01135, EC 6.3.4.4). Catalysed by adenylosuccinate synthase: purA (APA386B_1801).
Step 2: N6-(1,2-Dicarboxyethyl)-AMP => AMP. N6-(1,2-Dicarboxyethyl)-AMP <=> Fumarate + AMP (R01083, EC 4.3.2.2). Catalysed by adenylosuccinate lyase: purB (APA386B_2728).
Step 3: AMP <=> ADP. ATP + AMP <=> 2 ADP (R00127, EC 2.7.4.3). Catalysed by adenylate kinase: adk (APA386B_2462).
Step 4: ADP <=> ATP. ATP + NDP <=> ADP + Nucleoside triphosphate (R00331, EC 2.7.4.6). Catalysed by nucleoside-diphosphate kinase: ndk.

[Guanine ribonucleotide degradation, GMP => Urate (module M00959, partly present)]
Step 1: GMP => Guanosine. Reaction R01227. No gene is listed for this step.
Step 2: Guanosine <=> Guanine. Guanosine + Orthophosphate <=> Guanine + alpha-D-Ribose 1-phosphate (R02147, EC 2.4.2.1). Catalysed by purine-nucleoside/S-methyl-5'-thioadenosine phosphorylase / adenosine deaminase: APA386B_1140.
Step 3: Guanine => Xanthine. Guanine + H2O <=> Xanthine + Ammonia (R01676, EC 3.5.4.3). Catalysed by guanine deaminase: guaD (APA386B_132).
Step 4: Xanthine => Urate. Xanthine + NAD+ + H2O <=> Urate + NADH + H+ (R02103, EC 1.17.1.4). Catalysed by xanthine dehydrogenase small subunit: xdhA (APA386B_125), xdhA (APA386B_251); xanthine dehydrogenase large subunit: xdhB (APA386B_124).

[Further reactions]
  Adenosine => Inosine. Adenosine + H2O <=> Inosine + Ammonia (R01560, EC 3.5.4.4). Catalysed by purine-nucleoside/S-methyl-5'-thioadenosine phosphorylase / adenosine deaminase: APA386B_1140.
  Inosine <=> Hypoxanthine. Inosine + Orthophosphate <=> Hypoxanthine + alpha-D-Ribose 1-phosphate (R01863, EC 2.4.2.1). Catalysed by purine-nucleoside/S-methyl-5'-thioadenosine phosphorylase / adenosine deaminase: APA386B_1140.
  Hypoxanthine => Xanthine. Hypoxanthine + NAD+ + H2O <=> Xanthine + NADH + H+ (R01768, EC 1.17.1.4). Catalysed by xanthine dehydrogenase small subunit: xdhA; xanthine dehydrogenase large subunit: xdhB.
  Adenine <=> AMP. AMP + Diphosphate <=> Adenine + 5-Phospho-alpha-D-ribose 1-diphosphate (R00190, EC 2.4.2.7). Catalysed by adenine phosphoribosyltransferase: apt (APA386B_1569).
  dGTP => Deoxyguanosine. dGTP + H2O <=> Deoxyguanosine + Triphosphate (R01856, EC 3.1.5.1). Catalysed by dGTPase: APA386B_977.
  Guanine => GMP. GMP + Diphosphate <=> Guanine + 5-Phospho-alpha-D-ribose 1-diphosphate (R01229, EC 2.4.2.22). Catalysed by xanthine phosphoribosyltransferase: gpt (APA386B_697).
  dGMP <=> dGDP. ATP + dGMP <=> ADP + dGDP (R02090, EC 2.7.4.8). Catalysed by guanylate kinase: gmk.
  Uracil => UMP. UMP + Diphosphate <=> Uracil + 5-Phospho-alpha-D-ribose 1-diphosphate (R00966, EC 2.4.2.9). Catalysed by uracil phosphoribosyltransferase: upp (APA386B_699).
  CMP <=> CDP. ATP + CMP <=> ADP + CDP (R00512, EC 2.7.4.25). Catalysed by CMP/dCMP kinase: cmk (APA386B_1543).
  dUMP => dUDP. ATP + dUMP <=> ADP + dUDP (R02098, EC 2.7.4.9). Catalysed by dTMP kinase: tmk.
  dCMP <=> dCDP. ATP + dCMP <=> ADP + dCDP (R01665, EC 2.7.4.25). Catalysed by CMP/dCMP kinase: cmk.
  dCTP => dUTP. dCTP + H2O <=> dUTP + Ammonia (R02325, EC 3.5.4.13). Catalysed by dCTP deaminase: dcd (APA386B_1872).
  dTTP => dTMP. dTTP + H2O <=> dTMP + Diphosphate (R11323, EC 3.6.1.9, 3.6.1.-). Catalysed by nucleoside triphosphate diphosphatase: mazG (APA386B_1817); nucleoside triphosphate pyrophosphatase: maf (APA386B_1484), maf (APA386B_902).
  Adenosine <=> Adenine. Adenosine + Orthophosphate <=> Adenine + alpha-D-Ribose 1-phosphate (R01561, EC 2.4.2.1). Catalysed by purine-nucleoside/S-methyl-5'-thioadenosine phosphorylase / adenosine deaminase: APA386B_1140.
  Xanthine => Xanthosine 5'-phosphate. Xanthosine 5'-phosphate + Diphosphate <=> Xanthine + 5-Phospho-alpha-D-ribose 1-diphosphate (R02142, EC 2.4.2.22). Catalysed by xanthine phosphoribosyltransferase: gpt.
  ATP => AMP. ATP + H2O <=> AMP + Diphosphate (R00087, EC 3.6.1.9). Catalysed by nucleoside triphosphate diphosphatase: mazG.
  GTP => GMP. GTP + H2O <=> GMP + Diphosphate (R00426, EC 3.6.1.9). Catalysed by nucleoside triphosphate diphosphatase: mazG.
  UTP => UMP. UTP + H2O <=> UMP + Diphosphate (R00662, EC 3.6.1.9, 3.6.1.-). Catalysed by nucleoside triphosphate diphosphatase: mazG; nucleoside triphosphate pyrophosphatase: maf.
  CTP => CMP. CTP + H2O <=> CMP + Diphosphate (R00515, EC 3.6.1.9, 3.6.1.-). Catalysed by nucleoside triphosphate diphosphatase: mazG; nucleoside triphosphate pyrophosphatase: maf.
  XTP => Xanthosine 5'-phosphate. XTP + H2O <=> Xanthosine 5'-phosphate + Diphosphate (R02720, EC 3.6.1.66). Catalysed by XTP/dITP diphosphohydrolase: rdgB (APA386B_1548).
  dIDP <=> dITP. ATP + dIDP <=> ADP + dITP (R03530, EC 2.7.4.6). Catalysed by nucleoside-diphosphate kinase: ndk.
  dITP => 2'-Deoxyinosine 5'-phosphate. dITP + H2O <=> 2'-Deoxyinosine 5'-phosphate + Diphosphate (R03531, EC 3.6.1.66). Catalysed by XTP/dITP diphosphohydrolase: rdgB.
  IDP <=> ITP. ATP + IDP <=> ADP + ITP (R00722, EC 2.7.4.6). Catalysed by nucleoside-diphosphate kinase: ndk.
  dAMP <=> dADP. ATP + dAMP <=> ADP + dADP (R01547, EC 2.7.4.3). Catalysed by adenylate kinase: adk.

[Modules complete in this genome]
  Adenine ribonucleotide biosynthesis, IMP => ADP,ATP (M00049)
  Guanine ribonucleotide biosynthesis, IMP => GDP,GTP (M00050)
  Pyrimidine ribonucleotide biosynthesis, UMP => UDP/UTP,CDP/CTP (M00052)
  Deoxyribonucleotide biosynthesis, ADP/GDP/CDP/UDP => dATP/dGTP/dCTP/dUTP (M00053)
  Pyrimidine deoxyribonucleotide biosynthesis, UDP => dTTP (M00938)
